Pathway: 2-Oxocarboxylic acid metabolism - Campylobacter jejuni subsp. jejuni ICDCCJ07001
KEGG pathway cjn01210
Organism: Campylobacter jejuni subsp. jejuni ICDCCJ07001 (Prokaryotes > Bacteria > Campylobacterota > Campylobacter)
Genes are placed on KEGG's reference pathway by orthology. The organism may not use every step.
Class: Pathway map

2-Oxocarboxylic acids, also called 2-oxo acids and alpha-keto acids, are the most elementary set of metabolites that includes pyruvate (2-oxopropanoate), 2-oxobutanoate, oxaloacetate (2-oxosuccinate) and 2-oxoglutarate. This diagram illustrates the architecture of chain extension and modification reaction modules for 2-oxocarboxylic acids. The chain extension module RM001 is a tricarboxylic pathway where acetyl-CoA derived carbon is used to extend the chain length by one. The chain modification modules RM002 (including RM032) and RM033, together with a reductive amination step (RC00006 or RC00036), generate basic and branched-chain amino acids, respectively. The modification module RM030 is used in the biosynthesis of glucosinolates, a class of plant secondary metabolites, for conversion to oxime followed by addition of thio-glucose moiety. Furthermore, the chain extension from 2-oxoadipate to 2-oxosuberate is followed by coenzyme B biosynthesis in methonogenic archaea.

## Valine/isoleucine biosynthesis, pyruvate => valine / 2-oxobutanoate => isoleucine (module M00019, complete in this genome)
Step 1: Pyruvate => (S)-2-Acetolactate. (S)-2-Acetolactate + CO2 <=> 2 Pyruvate (R00226, EC 2.2.1.6). Catalysed by acetolactate synthase I/II/III large subunit: ICDCCJ07001_522; acetolactate synthase I/III small subunit: ICDCCJ07001_523.
Step 2: (S)-2-Acetolactate <=> 3-Hydroxy-3-methyl-2-oxobutanoic acid (R05071, EC 1.1.1.86). Catalysed by ketol-acid reductoisomerase: ICDCCJ07001_578.
Step 3: 3-Hydroxy-3-methyl-2-oxobutanoic acid => (R)-2,3-Dihydroxy-3-methylbutanoate. (R)-2,3-Dihydroxy-3-methylbutanoate + NADP+ <=> 3-Hydroxy-3-methyl-2-oxobutanoic acid + NADPH + H+ (R04440, EC 1.1.1.86). Catalysed by ketol-acid reductoisomerase: ICDCCJ07001_578.
* Alternative to steps 2-3: (S)-2-Acetolactate => (R)-2,3-Dihydroxy-3-methylbutanoate. (R)-2,3-Dihydroxy-3-methylbutanoate + NADP+ <=> (S)-2-Acetolactate + NADPH + H+ (R04439, EC 1.1.1.86). Catalysed by ketol-acid reductoisomerase: ICDCCJ07001_578.
Step 4: (R)-2,3-Dihydroxy-3-methylbutanoate => 3-Methyl-2-oxobutanoic acid. (R)-2,3-Dihydroxy-3-methylbutanoate <=> 3-Methyl-2-oxobutanoic acid + H2O (R04441, EC 4.2.1.9). Catalysed by dihydroxy-acid dehydratase: ICDCCJ07001_11.
Step 5: 3-Methyl-2-oxobutanoic acid <=> L-Valine. L-Valine + 2-Oxoglutarate <=> 3-Methyl-2-oxobutanoic acid + L-Glutamate (R01214, EC 2.6.1.42). Catalysed by branched-chain amino acid aminotransferase: ICDCCJ07001_247.
Step 6: New starting compound: 2-Oxobutanoate => (S)-2-Aceto-2-hydroxybutanoate. Pyruvate + 2-Oxobutanoate <=> (S)-2-Aceto-2-hydroxybutanoate + CO2 (R08648, EC 2.2.1.6). Catalysed by acetolactate synthase I/II/III large subunit: ICDCCJ07001_522; acetolactate synthase I/III small subunit: ICDCCJ07001_523.
Step 7: (S)-2-Aceto-2-hydroxybutanoate <=> (R)-3-Hydroxy-3-methyl-2-oxopentanoate (R05069, EC 1.1.1.86). Catalysed by ketol-acid reductoisomerase: ICDCCJ07001_578.
Step 8: (R)-3-Hydroxy-3-methyl-2-oxopentanoate => (R)-2,3-Dihydroxy-3-methylpentanoate. (R)-2,3-Dihydroxy-3-methylpentanoate + NADP+ <=> (R)-3-Hydroxy-3-methyl-2-oxopentanoate + NADPH + H+ (R05068, EC 1.1.1.86). Catalysed by ketol-acid reductoisomerase: ICDCCJ07001_578.
Step 9: (R)-2,3-Dihydroxy-3-methylpentanoate => (S)-3-Methyl-2-oxopentanoic acid. (R)-2,3-Dihydroxy-3-methylpentanoate <=> (S)-3-Methyl-2-oxopentanoic acid + H2O (R05070, EC 4.2.1.9). Catalysed by dihydroxy-acid dehydratase: ICDCCJ07001_11.
Step 10: (S)-3-Methyl-2-oxopentanoic acid <=> L-Isoleucine. L-Isoleucine + 2-Oxoglutarate <=> (S)-3-Methyl-2-oxopentanoic acid + L-Glutamate (R02199, EC 2.6.1.42). Catalysed by branched-chain amino acid aminotransferase: ICDCCJ07001_247.

## Citrate cycle, first carbon oxidation, oxaloacetate => 2-oxoglutarate (module M00010, complete in this genome)
Step 1: Oxaloacetate + Acetyl-CoA => Citrate. Citrate + CoA <=> Acetyl-CoA + H2O + Oxaloacetate (R00351, EC 2.3.3.1). Catalysed by citrate synthase: ICDCCJ07001_1590.
Step 2: Citrate => Isocitrate. Citrate <=> cis-Aconitate + H2O (R01325, EC 4.2.1.3). Catalysed by aconitate hydratase 2 / 2-methylisocitrate dehydratase: ICDCCJ07001_804. Then: Isocitrate <=> cis-Aconitate + H2O (R01900, EC 4.2.1.3). Catalysed by aconitate hydratase 2 / 2-methylisocitrate dehydratase: ICDCCJ07001_804. Alternatively: Citrate <=> Isocitrate (R01324, EC 4.2.1.3). Catalysed by aconitate hydratase 2 / 2-methylisocitrate dehydratase: ICDCCJ07001_804.
Step 3: Isocitrate => 2-Oxoglutarate. Isocitrate + NADP+ <=> Oxalosuccinate + NADPH + H+ (R01899, EC 1.1.1.42). Catalysed by isocitrate dehydrogenase: ICDCCJ07001_478. Then: Oxalosuccinate <=> 2-Oxoglutarate + CO2 (R00268, EC 1.1.1.42). Catalysed by isocitrate dehydrogenase: ICDCCJ07001_478. Alternatively: Isocitrate + NADP+ <=> 2-Oxoglutarate + CO2 + NADPH + H+ (R00267, EC 1.1.1.42). Catalysed by isocitrate dehydrogenase: ICDCCJ07001_478.

## Leucine biosynthesis, 2-oxoisovalerate => 2-oxoisocaproate (module M00432, complete in this genome)
Step 1: 3-Methyl-2-oxobutanoic acid + Acetyl-CoA => alpha-Isopropylmalate. alpha-Isopropylmalate + CoA <=> Acetyl-CoA + 3-Methyl-2-oxobutanoic acid + H2O (R01213, EC 2.3.3.13). Catalysed by 2-isopropylmalate synthase: ICDCCJ07001_1624, ICDCCJ07001_490.
Step 2: alpha-Isopropylmalate => (2R,3S)-3-Isopropylmalate. alpha-Isopropylmalate <=> 2-Isopropylmaleate + H2O (R03968, EC 4.2.1.33). Catalysed by 3-isopropylmalate/(R)-2-methylmalate dehydratase large subunit: ICDCCJ07001_1622; 3-isopropylmalate/(R)-2-methylmalate dehydratase small subunit: ICDCCJ07001_1621. Then: (2R,3S)-3-Isopropylmalate <=> 2-Isopropylmaleate + H2O (R04001, EC 4.2.1.33). Catalysed by 3-isopropylmalate/(R)-2-methylmalate dehydratase large subunit: ICDCCJ07001_1622; 3-isopropylmalate/(R)-2-methylmalate dehydratase small subunit: ICDCCJ07001_1621.
Step 3: (2R,3S)-3-Isopropylmalate => 4-Methyl-2-oxopentanoate. (2R,3S)-3-Isopropylmalate + NAD+ <=> (2S)-2-Isopropyl-3-oxosuccinate + NADH + H+ (R04426, EC 1.1.1.85). Catalysed by 3-isopropylmalate dehydrogenase: ICDCCJ07001_1623. Then: 4-Methyl-2-oxopentanoate + CO2 <=> (2S)-2-Isopropyl-3-oxosuccinate (R01652). Non-enzymatic.

## Ornithine biosynthesis, glutamate => ornithine (module M00028, partly present)
Step 1: L-Glutamate => N-Acetyl-L-glutamate. Acetyl-CoA + L-Glutamate <=> CoA + N-Acetyl-L-glutamate (R00259, EC 2.3.1.1). Catalysed by N-acetylglutamate synthase: ICDCCJ07001_208.
Step 2: N-Acetyl-L-glutamate => N-Acetyl-L-glutamate 5-phosphate. ATP + N-Acetyl-L-glutamate <=> ADP + N-Acetyl-L-glutamate 5-phosphate (R02649, EC 2.7.2.8). Catalysed by acetylglutamate kinase: ICDCCJ07001_209.
Step 3: N-Acetyl-L-glutamate 5-phosphate => N-Acetyl-L-glutamate 5-semialdehyde. N-Acetyl-L-glutamate 5-semialdehyde + Orthophosphate + NADP+ <=> N-Acetyl-L-glutamate 5-phosphate + NADPH + H+ (R03443, EC 1.2.1.38). Catalysed by N-acetyl-gamma-glutamyl-phosphate reductase: ICDCCJ07001_207.
Step 4: N-Acetyl-L-glutamate 5-semialdehyde => N-Acetylornithine. N-Acetylornithine + 2-Oxoglutarate <=> N-Acetyl-L-glutamate 5-semialdehyde + L-Glutamate (R02283, EC 2.6.1.11). Catalysed by acetylornithine/N-succinyldiaminopimelate aminotransferase: ICDCCJ07001_210.
Step 5: N-Acetylornithine => L-Ornithine. Reaction R00669 or R02282. No gene is listed for this step.

## Isoleucine biosynthesis, pyruvate => 2-oxobutanoate (module M00535, partly present)
Step 1: Pyruvate => (R)-2-Methylmalate. Reaction R07399. No gene is listed for this step.
Step 2: (R)-2-Methylmalate => 2-Methylmaleate. (R)-2-Methylmalate <=> 2-Methylmaleate + H2O (R03896, EC 4.2.1.35). Catalysed by 3-isopropylmalate/(R)-2-methylmalate dehydratase large subunit: ICDCCJ07001_1622; 3-isopropylmalate/(R)-2-methylmalate dehydratase small subunit: ICDCCJ07001_1621.
Step 3: 2-Methylmaleate => D-erythro-3-Methylmalate. 2-Methylmaleate + H2O <=> D-erythro-3-Methylmalate (R03898, EC 4.2.1.35). Catalysed by 3-isopropylmalate/(R)-2-methylmalate dehydratase large subunit: ICDCCJ07001_1622; 3-isopropylmalate/(R)-2-methylmalate dehydratase small subunit: ICDCCJ07001_1621.
Step 4: D-erythro-3-Methylmalate => 2-Oxobutanoate. 2-Oxobutanoate + CO2 + NADH + H+ <=> D-erythro-3-Methylmalate + NAD+ (R00994, EC 1.1.1.85). Catalysed by 3-isopropylmalate dehydrogenase: ICDCCJ07001_1623.

## Further reactions
* L-Aspartate => 4-Phospho-L-aspartate. ATP + L-Aspartate <=> ADP + 4-Phospho-L-aspartate (R00480, EC 2.7.2.4). Catalysed by aspartate kinase: ICDCCJ07001_530.
* 4-Phospho-L-aspartate => L-Aspartate 4-semialdehyde. L-Aspartate 4-semialdehyde + Orthophosphate + NADP+ <=> 4-Phospho-L-aspartate + NADPH + H+ (R02291, EC 1.2.1.11). Catalysed by aspartate-semialdehyde dehydrogenase: ICDCCJ07001_984.
* Links 2-Oxoglutarate + L-Phenylalanine and L-Glutamate + Phenylpyruvate. L-Phenylalanine + 2-Oxoglutarate <=> Phenylpyruvate + L-Glutamate (R00694, EC 2.6.1.1). Catalysed by aspartate aminotransferase: ICDCCJ07001_734.
* Links 2-Oxoglutarate + L-Tyrosine and L-Glutamate + 3-(4-Hydroxyphenyl)pyruvate. L-Tyrosine + 2-Oxoglutarate <=> 3-(4-Hydroxyphenyl)pyruvate + L-Glutamate (R00734, EC 2.6.1.1). Catalysed by aspartate aminotransferase: ICDCCJ07001_734.
* 2-Oxoglutarate => Succinyl-CoA. 2 Reduced ferredoxin + Succinyl-CoA + CO2 + 2 H+ <=> 2 Oxidized ferredoxin + 2-Oxoglutarate + CoA (R01197, EC 1.2.7.11, 1.2.7.3). Catalysed by 2-oxoglutarate/2-oxoacid ferredoxin oxidoreductase subunit alpha: ICDCCJ07001_483; 2-oxoglutarate/2-oxoacid ferredoxin oxidoreductase subunit beta: ICDCCJ07001_484; 2-oxoglutarate ferredoxin oxidoreductase subunit delta: ICDCCJ07001_482; 2-oxoglutarate ferredoxin oxidoreductase subunit gamma: ICDCCJ07001_485.
* Pyruvate => Acetyl-CoA. 2 Reduced ferredoxin + Acetyl-CoA + CO2 + 2 H+ <=> 2 Oxidized ferredoxin + Pyruvate + CoA (R01196, EC 1.2.7.1, 1.2.7.11). Catalysed by 2-oxoglutarate/2-oxoacid ferredoxin oxidoreductase subunit alpha: ICDCCJ07001_483; 2-oxoglutarate/2-oxoacid ferredoxin oxidoreductase subunit beta: ICDCCJ07001_484; pyruvate-ferredoxin/flavodoxin oxidoreductase: ICDCCJ07001_1406.
* Pyruvate => Acetyl-CoA. Pyruvate + CoA + Oxidized flavodoxin <=> Acetyl-CoA + CO2 + Reduced flavodoxin (R10866, EC 1.2.8.1). Catalysed by pyruvate-ferredoxin/flavodoxin oxidoreductase: ICDCCJ07001_1406.
* 2-Oxobutanoate <=> (S)-2-Aminobutanoate. (S)-2-Aminobutanoate + 2-Oxoglutarate <=> 2-Oxobutanoate + L-Glutamate (R10991, EC 2.6.1.42). Catalysed by branched-chain amino acid aminotransferase: ICDCCJ07001_247.
* Oxaloacetate <=> L-Aspartate. L-Aspartate + 2-Oxoglutarate <=> Oxaloacetate + L-Glutamate (R00355, EC 2.6.1.1). Catalysed by aspartate aminotransferase: ICDCCJ07001_734.
* alpha-Isopropylmalate => (2R,3S)-3-Isopropylmalate. (2R,3S)-3-Isopropylmalate <=> alpha-Isopropylmalate (R10170, EC 4.2.1.33). Catalysed by 3-isopropylmalate/(R)-2-methylmalate dehydratase large subunit: ICDCCJ07001_1622; 3-isopropylmalate/(R)-2-methylmalate dehydratase small subunit: ICDCCJ07001_1621.
* (2R,3S)-3-Isopropylmalate => 4-Methyl-2-oxopentanoate. (2R,3S)-3-Isopropylmalate + NAD+ <=> 4-Methyl-2-oxopentanoate + CO2 + NADH + H+ (R10052, EC 1.1.1.85). Catalysed by 3-isopropylmalate dehydrogenase: ICDCCJ07001_1623.
* 4-Methyl-2-oxopentanoate <=> L-Leucine. L-Leucine + 2-Oxoglutarate <=> 4-Methyl-2-oxopentanoate + L-Glutamate (R01090, EC 2.6.1.42). Catalysed by branched-chain amino acid aminotransferase: ICDCCJ07001_247.
* 2-(2'-Methylthio)ethylmalic acid <=> 3-(2'-Methylthio)ethylmalic acid (R08620, EC 4.2.1.170). Catalysed by 3-isopropylmalate/(R)-2-methylmalate dehydratase large subunit: ICDCCJ07001_1622.
* Links 2-Oxo-5-methylthiopentanoic acid and Homomethionine. 2-Oxo-5-methylthiopentanoic acid + L-Amino acid <=> Homomethionine + 2-Oxo acid (R08622, EC 2.6.1.-). Catalysed by branched-chain amino acid aminotransferase: ICDCCJ07001_247.
* 2-(3'-Methylthio)propylmalic acid <=> 3-(3'-Methylthio)propylmalic acid (R08624, EC 4.2.1.170). Catalysed by 3-isopropylmalate/(R)-2-methylmalate dehydratase large subunit: ICDCCJ07001_1622.
* Links 2-Oxo-6-methylthiohexanoic acid and Dihomomethionine. 2-Oxo-6-methylthiohexanoic acid + L-Amino acid <=> Dihomomethionine + 2-Oxo acid (R08626, EC 2.6.1.-). Catalysed by branched-chain amino acid aminotransferase: ICDCCJ07001_247.
* 2-(4'-Methylthio)butylmalic acid <=> 3-(4'-Methylthio)butylmalic acid (R08628, EC 4.2.1.170). Catalysed by 3-isopropylmalate/(R)-2-methylmalate dehydratase large subunit: ICDCCJ07001_1622.
* 2-(5'-Methylthio)pentylmalic acid <=> 3-(5'-Methylthio)pentylmalic acid (R08634, EC 4.2.1.170). Catalysed by 3-isopropylmalate/(R)-2-methylmalate dehydratase large subunit: ICDCCJ07001_1622.
* 2-(6'-Methylthio)hexylmalic acid <=> 3-(6'-Methylthio)hexylmalic acid (R08641, EC 4.2.1.170). Catalysed by 3-isopropylmalate/(R)-2-methylmalate dehydratase large subunit: ICDCCJ07001_1622.
* 2-(7'-Methylthio)heptylmalic acid <=> 3-(7'-Methylthio)heptylmalic acid (R08645, EC 4.2.1.170). Catalysed by 3-isopropylmalate/(R)-2-methylmalate dehydratase large subunit: ICDCCJ07001_1622.

## Modules complete in this genome
* Valine/isoleucine biosynthesis, pyruvate => valine / 2-oxobutanoate => isoleucine (M00019)
* Citrate cycle, first carbon oxidation, oxaloacetate => 2-oxoglutarate (M00010)
* Leucine biosynthesis, 2-oxoisovalerate => 2-oxoisocaproate (M00432)
* Pyruvate oxidation, pyruvate => acetyl-CoA (M00307)
